Cardiolipin Biosynthesis CL(18:1(11Z)/18:2(9Z,12Z)/22:1(13Z)/22:1(13Z)) (SMP0099630, PW100653)

Organism: Drosophila melanogaster
Category: Metabolic

Steps
1. NADH + Dihydroxyacetone phosphate + Hydrogen Ion => NAD + Glycerol 3-phosphate; catalysed by Glycerol-3-phosphate dehydrogenase [NAD(+)], cytoplasmic (Gpdh)
2. Glycerol 3-phosphate + cis-Vaccenoyl-CoA => Coenzyme A + LPA(18:1(11Z)/0:0); catalysed by BcDNA.GH07066 (mino)
3. Linoleoyl-CoA + LPA(18:1(11Z)/0:0) => Coenzyme A + PA(18:1(11Z)/18:2(9Z,12Z)); catalysed by 1-acyl-sn-glycerol-3-phosphate acyltransferase (Agpat1)
4. Transport: PA(18:1(11Z)/18:2(9Z,12Z)) [Mitochondrial Outer Membrane] => PA(18:1(11Z)/18:2(9Z,12Z)) [Mitochondrial Inner Membrane]
5. PA(18:1(11Z)/18:2(9Z,12Z)) + Cytidine triphosphate => CDP-DG(18:1(11Z)/18:2(9Z,12Z)) + Pyrophosphate; catalysed by Phosphatidate cytidylyltransferase (CdsA-RA); EC 2.7.7.41
6. CDP-DG(18:1(11Z)/18:2(9Z,12Z)) + Glycerol 3-phosphate => Cytidine monophosphate + PGP(18:1(11Z)/18:2(9Z,12Z)); catalysed by CDP-diacylglycerol--glycerol-3-phosphate 3-phosphatidyltransferase (PL D); EC 2.7.8.5
7. PGP(18:1(11Z)/18:2(9Z,12Z)) + Water => PG(18:1(11Z)/18:2(9Z,12Z)) + Phosphate; catalysed by Phosphatidylglycerophosphatase and protein-tyrosine phosphatase 1 (PTPMT1)
8. CDP-DG(22:1(13Z)/22:1(13Z)) + PG(18:1(11Z)/18:2(9Z,12Z)) => Cytidine monophosphate + CL(18:1(11Z)/18:2(9Z,12Z)/22:1(13Z)/22:1(13Z)); catalysed by Probable cardiolipin synthase (CMP-forming) (CLS)

Linked pathways
Glycolysis via Dihydroxyacetone phosphate

Proteins
Phosphatidate cytidylyltransferase (CdsA-RA, B6IDT4); BcDNA.GH07066 (mino, Q9Y137); 1-acyl-sn-glycerol-3-phosphate acyltransferase (Agpat1, Q9VYJ4); Glycerol-3-phosphate dehydrogenase [NAD(+)], cytoplasmic (Gpdh, Q9VML0); CDP-diacylglycerol--glycerol-3-phosphate 3-phosphatidyltransferase (PL D, Q9VE36); Phosphatidylglycerophosphatase and protein-tyrosine phosphatase 1 (PTPMT1, Q9VCI6); Probable cardiolipin synthase (CMP-forming) (CLS, Q9VBN4)

Metabolites
CDP-DG(18:1(11Z)/18:2(9Z,12Z)); CDP-DG(22:1(13Z)/22:1(13Z)); CL(18:1(11Z)/18:2(9Z,12Z)/22:1(13Z)/22:1(13Z)); Coenzyme A; Cytidine monophosphate; Cytidine triphosphate; Dihydroxyacetone phosphate; Glycerol 3-phosphate; Hydrogen Ion; LPA(18:1(11Z)/0:0); Linoleoyl-CoA; NAD; NADH; PA(18:1(11Z)/18:2(9Z,12Z)); PG(18:1(11Z)/18:2(9Z,12Z)); PGP(18:1(11Z)/18:2(9Z,12Z)); Phosphate; Pyrophosphate; Water; cis-Vaccenoyl-CoA

Summary
Cardiolipin (CL) is an important component of the inner mitochondrial membrane where it constitutes about 20% of the total lipid composition. It is essential for the optimal function of numerous enzymes that are involved in mitochondrial energy metabolism (Wikipedia). Cardiolipin biosynthesis occurs mainly in the mitochondria, but there also exists an alternative synthesis route for CDP-diacylglycerol that takes place in the endoplasmic reticulum. This second route may supplement this pathway. All membrane-localized enzymes are coloured dark green in the image. First, dihydroxyacetone phosphate (or glycerone phosphate) from glycolysis is used by the cytosolic enzyme glycerol-3-phosphate dehydrogenase [NAD(+)] to synthesize sn-glycerol 3-phosphate. Second, the mitochondrial outer membrane enzyme glycerol-3-phosphate acyltransferase esterifies an acyl-group to the sn-1 position of sn-glycerol 3-phosphate to form 1-acyl-sn-glycerol 3-phosphate (lysophosphatidic acid or LPA). Third, the enzyme 1-acyl-sn-glycerol-3-phosphate acyltransferase converts LPA into phosphatidic acid (PA or 1,2-diacyl-sn-glycerol 3-phosphate) by esterifying an acyl-group to the sn-2 position of the glycerol backbone. PA is then transferred to the inner mitochondrial membrane to continue cardiolipin synthesis. Fourth, magnesium-dependent phosphatidate cytidylyltransferase catalyzes the conversion of PA into CDP-diacylglycerol. Fifth, CDP-diacylglycerol--glycerol-3-phosphate 3-phosphatidyltransferase synthesizes phosphatidylglycerophosphate (PGP). Sixth, phosphatidylglycerophosphatase and protein-tyrosine phosphatase dephosphorylates PGP to form phosphatidylglycerol (PG). Last, cardiolipin synthase catalyzes the synthesis of cardiolipin by transferring a phosphatidyl group from a second CDP-diacylglycerol to PG. It requires a divalent metal cation cofactor.